Threonine and Lysine Metabolism in Limosilactobacillus reuteri
Subsystem of Lreu_ca_standardlized (Lactobacillus_reuteri_MM41A_GEM), a genome-scale metabolic model of Limosilactobacillus reuteri. It holds 12 reactions and 11 genes.
The model file names no subsystems; reactions are grouped by the subsystem or pathway that their identifiers have in BiGG, VMH, KEGG or MetaCyc, so a group may be only a fragment of its pathway.

- L-Aspartate 4-semialdehyde + NADP+ + Phosphate <-> 4-Phospho-L-aspartate + H+ + NADPH in the cytosol. Aspartate-semialdehyde dehydrogenase (EC 1.2.1.11), encoded by G_MBLCLPDI_00700.
- L-Aspartate + ATP <-> 4-Phospho-L-aspartate + ADP in the cytosol. Aspartate kinase (EC 2.7.2.4), encoded by G_MBLCLPDI_00693.
- L-Allo-threonine + NADP+ <-> L-2-Amino-3-oxobutanoate + H+ + NADPH in the cytosol. L-allo-threonine dehydrogenase (EC 1.1.1.381), encoded by G_MBLCLPDI_00742.
- L-Aspartate 4-semialdehyde + Pyruvate -> 2,3-Dihydrodipicolinate + 2 H2O + H+ in the cytosol. Dihydrodipicolinate synthase, encoded by G_MBLCLPDI_00697.
- 2,3-Dihydrodipicolinate + H+ + NADPH -> NADP+ + 2,3,4,5-Tetrahydrodipicolinate in the cytosol. Dihydrodipicolinate reductase (NADPH) (EC 1.3.1.26), encoded by G_MBLCLPDI_00698.
- H2O + Succinyl-CoA + 2,3,4,5-Tetrahydrodipicolinate -> CoA + N-Succinyl-2-L-amino-6-oxoheptanedioate in the cytosol. Tetrahydrodipicolinate succinylase (EC 2.3.1.117), no gene assigned.
- 2-Oxoglutarate + N-Succinyl-LL-2,6-diaminoheptanedioate <-> L-Glutamate + N-Succinyl-2-L-amino-6-oxoheptanedioate in the cytosol. Succinyldiaminopimelate transaminase (EC 2.6.1.17), no gene assigned.
- H2O + N-Succinyl-LL-2,6-diaminoheptanedioate -> LL-2,6-Diaminoheptanedioate + Succinate in the cytosol. Succinyl-diaminopimelate desuccinylase (EC 3.5.1.18), encoded by G_MBLCLPDI_00408 or G_MBLCLPDI_01428 or G_MBLCLPDI_01703.
- LL-2,6-Diaminoheptanedioate <-> Meso-2,6-Diaminoheptanedioate in the cytosol. Diaminopimelate epimerase (EC 5.1.1.7), encoded by G_MBLCLPDI_00692.
- Meso-2,6-Diaminoheptanedioate + H+ -> CO2 + L-Lysine in the cytosol. Diaminopimelate decarboxylase (EC 4.1.1.20), encoded by G_MBLCLPDI_00694.
- L-Allo-threonine -> Acetaldehyde + Glycine in the cytosol. L-allo-Threonine Aldolase, encoded by G_MBLCLPDI_00504.
- L-Threonine -> Acetaldehyde + Glycine in the cytosol. Threonine aldolase (EC 4.1.2.48, 4.1.2.5), encoded by G_MBLCLPDI_00504.

Genes: G_MBLCLPDI_00700, G_MBLCLPDI_00693, G_MBLCLPDI_00742, G_MBLCLPDI_00694, G_MBLCLPDI_00692, G_MBLCLPDI_00698, G_MBLCLPDI_00697, G_MBLCLPDI_00408, G_MBLCLPDI_01428, G_MBLCLPDI_01703, G_MBLCLPDI_00504